Pyruvate metabolism in Yarrowia lipolytica
Subsystem of Genome-scale model of Yarrowia lipolytica W29 (yhong075-sketch/iyali26_gem), a genome-scale metabolic model of Yarrowia lipolytica. It holds 14 reactions and 20 genes.

1. acetyl-CoA C-acetyltransferase (R82), EC 2.3.1.9
   2 acetyl-CoA <-> CoA + acetoacetyl-CoA  (cytoplasm)
   Genes: YALI1_B11532g [YALI1B11532g]

2. acetyl-CoA C-acetyltransferase (R83), EC 2.3.1.9
   2 acetyl-CoA <-> CoA + acetoacetyl-CoA  (mitochondria)
   Genes: COBRAProtein84 [YALI1E13899g]

3. acetyl-CoA hydrolase (R89), EC 3.1.2.1
   H2O + acetyl-CoA -> CoA + acetate  (mitochondria)
   Genes: COBRAProtein87 [YALI1E36437g]

4. hydroxyacylglutathione hydrolase (R406), EC 3.1.2.6
   H2O + (R)-S-lactoylglutathione -> (R)-lactate + glutathione  (mitochondria)
   Genes: YALI1_D08946g [YALI1D08946g]

5. (R)-lactate:ferricytochrome-c 2-oxidoreductase (R2), EC 1.1.2.4
   2 ferricytochrome c + (R)-lactate -> 2 ferrocytochrome c + pyruvate + 2 H+_p+1  (mitochondria)
   Genes: YALI1_E03870g [YALI1E03870g] and COBRAProtein2 [YALI1D11769g]

6. malic enzyme (NADP) (R538), EC 1.1.1.42, 1.1.1.38, 1.1.1.39, 1.1.1.40
   NAD + (S)-malate -> pyruvate + NADH + CO2  (mitochondria)
   Genes: COBRAProtein484 [YALI1E22303g]

7. (S)-Lactate:ferricytochrome-c 2-oxidoreductase (R2086), EC 1.1.2.3
   2 ferricytochrome c + (S)-lactate -> 2 ferrocytochrome c + pyruvate + 2 H+_p+1  (mitochondria)
   Genes: YALI1_E25400g [YALI1E25400g]

8. (R)-lactate:ferricytochrome-c 2-oxidoreductase (R1), EC 1.1.2.4
   (R)-lactate [cytoplasm] + 2 ferricytochrome c [mitochondria] -> 2 ferrocytochrome c [mitochondria] + pyruvate [cytoplasm] + 2 H+_p+1 [cytoplasm]
   Genes: (COBRAProtein2 [YALI1D11769g] and YALI1_E03870g [YALI1E03870g]) or YALI1_C08548g [YALI1C08548g]

9. L-lactaldehyde:NADP+ 1-oxidoreductase (R510), EC 1.2.1.49, 1.1.1.21, 1.1.1.283
   H+_p+1 + NADPH + methylglyoxal -> NADP(+)_C21H28N7O17P3 + (S)-lactaldehyde  (cytoplasm)
   Genes: YALI1_D09870g [YALI1D09870g] or YALI1_D09034g [YALI1D09034g] or YALI1_D15398g [YALI1D15398g] or YALI1_F12666g [YALI1F12666g] or YALI1_F32287g [YALI1F32287g] or YALI1_C28263g [YALI1C28263g] or YALI1_D11256g [YALI1D11256g] or YALI1_D14453g [YALI1D14453g] or YALI1_F12649g [YALI1F12649g]

10. lactaldehyde dehydrogenase (R517), EC 1.2.1.22, 1.2.1.21, 1.2.1.3, 1.2.1.-
   H2O + NAD + (S)-lactaldehyde -> (S)-lactate + NADH  (cytoplasm)

11. (S)-lactate:ferricytochrome-c 2-oxidoreductase (R3), EC 1.1.2.3, 1.1.2.4
   2 ferricytochrome c [mitochondria] + (S)-lactate [cytoplasm] -> 2 ferrocytochrome c [mitochondria] + pyruvate [cytoplasm] + 2 H+_p+1 [cytoplasm]
   Genes: YALI1_E03870g [YALI1E03870g] and COBRAProtein2 [YALI1D11769g]

12. pyruvate decarboxylase (R691), EC 4.1.1.1
   pyruvate -> CO2 + acetaldehyde  (cytoplasm)
   Genes: YALI1_D12832g [YALI1D12832g]

13. hydroxyacylglutathione hydrolase (R405), EC 3.1.2.6
   H2O + (R)-S-lactoylglutathione -> (R)-lactate + glutathione  (cytoplasm)
   Genes: YALI1_D08946g [YALI1D08946g]

14. lactoylglutathione lyase (R518), EC 4.4.1.5
   methylglyoxal + glutathione -> (R)-S-lactoylglutathione  (cytoplasm)
   Genes: COBRAProtein473 [YALI1E28631g]